Propanoate metabolism in an organism or community that the file does not name
Subsystem of bin16_IDBA_re-assembly_contigs.fa_assembly.RAST.mdl (vicru93/Community-scale-metabolic-modelling-in-AD), a genome-scale metabolic model of an organism or community that the file does not name. It holds 4 reactions and 8 genes.
The model file names no subsystems; reactions are grouped by the subsystem or pathway that their identifiers have in BiGG, VMH, KEGG or MetaCyc, so a group may be only a fragment of its pathway.

1. glycerone-phosphate phosphate-lyase (methylglyoxal-forming), EC 4.2.3.3
   Glycerone-phosphate -> Phosphate + 2-Oxopropanal  (cytosol)
   Genes: bin16_IDBA_re-assembly_contigs.fa_assembly.RAST.CDS.1286 and bin16_IDBA_re-assembly_contigs.fa_assembly.RAST.CDS.1286_mRNA

2. aldose reductase (methylglyoxal), EC 1.1.1.-
   NADPH + H+ + 2-Oxopropanal <-> NADP + Acetol  (cytosol)
   Genes: bin16_IDBA_re-assembly_contigs.fa_assembly.RAST.CDS.180_mRNA and bin16_IDBA_re-assembly_contigs.fa_assembly.RAST.CDS.180

3. Acetoacetyl-CoA:acetate CoA-transferase, EC 2.8.3.8, 2.8.3.-
   Acetate + Acetoacetyl-CoA -> Acetyl-CoA + Acetoacetate  (cytosol)
   Genes: bin16_IDBA_re-assembly_contigs.fa_assembly.RAST.CDS.1173 and bin16_IDBA_re-assembly_contigs.fa_assembly.RAST.CDS.1173_mRNA

4. 2-oxobutanoate:ferredoxin 2-oxidoreductase (CoA-propanoylating), EC 1.2.7.1, 1.2.7.2
   CoA + 2-Oxobutyrate + 2 Oxidizedferredoxin -> CO2 + H+ + Propionyl-CoA + 2 Reducedferredoxin  (cytosol)
   Genes: bin16_IDBA_re-assembly_contigs.fa_assembly.RAST.CDS.327_mRNA and bin16_IDBA_re-assembly_contigs.fa_assembly.RAST.CDS.327

Genes: bin16_IDBA_re-assembly_contigs.fa_assembly.RAST.CDS.1286, bin16_IDBA_re-assembly_contigs.fa_assembly.RAST.CDS.1286_mRNA, bin16_IDBA_re-assembly_contigs.fa_assembly.RAST.CDS.180_mRNA, bin16_IDBA_re-assembly_contigs.fa_assembly.RAST.CDS.180, bin16_IDBA_re-assembly_contigs.fa_assembly.RAST.CDS.1173, bin16_IDBA_re-assembly_contigs.fa_assembly.RAST.CDS.1173_mRNA, bin16_IDBA_re-assembly_contigs.fa_assembly.RAST.CDS.327_mRNA, bin16_IDBA_re-assembly_contigs.fa_assembly.RAST.CDS.327